EMBL GEMs Olsenella uli DSM 7084: Glycerophospholipid metabolism
Organism: Olsenella uli DSM 7084
76 reactions and 8 genes.
The model file names no subsystems; reactions are grouped by the subsystem or pathway that their identifiers have in BiGG, VMH, KEGG or MetaCyc, so a group may be only a fragment of its pathway.

1. 2-acyl-glycerophospho-ethanolamine acyltransferase (n-C12:0) (2AGPEAT120)
   2-Acyl-sn-glycero-3-phosphoethanolamine (n-C12:0) + ATP + Dodecanoate (n-C12:0) -> AMP + Phosphatidylethanolamine (didodecanoyl, n-C12:0) + Diphosphate  (cytosol)

2. 2-acyl-glycerophospho-ethanolamine acyltransferase (n-C14:1) (2AGPEAT141)
   2-Acyl-sn-glycero-3-phosphoethanolamine (n-C14:1) + ATP + Tetradecenoate (n-C14:1) -> AMP + Phosphatidylethanolamine (ditetradec-7-enoyl, n-C14:1) + Diphosphate  (cytosol)

3. 2-acyl-glycerophospho-ethanolamine acyltransferase (n-C16:0) (2AGPEAT160), EC 2.3.1.40
   2-Acyl-sn-glycero-3-phosphoethanolamine (n-C16:0) + ATP + Hexadecanoate (n-C16:0) -> AMP + Phosphatidylethanolamine (dihexadecanoyl, n-C16:0) + Diphosphate  (cytosol)

4. 2-acyl-glycerophospho-ethanolamine acyltransferase (n-C16:1) (2AGPEAT161)
   2-Acyl-sn-glycero-3-phosphoethanolamine (n-C16:1) + ATP + Hexadecenoate (n-C16:1) -> AMP + Phosphatidylethanolamine (dihexadec-9enoyl, n-C16:1) + Diphosphate  (cytosol)

5. Acyl-(acyl carrier protein):phosphate acyltransferase (C14:0) (ACPPAT140)
   H+ + Myristoyl-ACP (n-C14:0ACP) + Phosphate -> Acyl carrier protein + Tetradecanoyl-phosphate (n-C14:0)  (cytosol)
   Genes: plsX [WP_013251913_1]

6. Acyl-phosphate:glycerol-3-phosphate acyltransferase (C14:0) (APG3PAT140)
   Glycerol 3-phosphate + Tetradecanoyl-phosphate (n-C14:0) -> 1-tetradecanoyl-sn-glycerol 3-phosphate + H+ + Phosphate  (cytosol)
   Genes: OLSU_RS04600 [WP_013251782_1]

7. 1-tetradecanoyl-sn-glycerol 3-phosphate O-acyltransferase (n-C14:0) (AGPAT140), EC 2.3.1.51
   1-tetradecanoyl-sn-glycerol 3-phosphate + Myristoyl-ACP (n-C14:0ACP) -> Acyl carrier protein + 1,2-ditetradecanoyl-sn-glycerol 3-phosphate  (cytosol)

8. CDP-diacylglycerol synthetase (n-C14:0) (DASYN140), EC 2.7.7.41
   CTP + H+ + 1,2-ditetradecanoyl-sn-glycerol 3-phosphate -> CDP-1,2-ditetradecanoylglycerol + Diphosphate  (cytosol)
   Genes: OLSU_RS04490 [WP_013251763_1] or OLSU_RS05020 [WP_013251864_1]

9. Phosphatidylglycerol synthase (n-C14:0) (PGSA140)
   CDP-1,2-ditetradecanoylglycerol + Glycerol 3-phosphate -> CMP + H+ + Phosphatidylglycerophosphate (ditetradecanoyl, n-C14:0)  (cytosol)
   Genes: OLSU_RS04685 [WP_013251798_1] or pgsA [WP_013251824_1]

10. Phosphatidylglycerol phosphate phosphatase (n-C14:0) (PGPP140)
   H2O + Phosphatidylglycerophosphate (ditetradecanoyl, n-C14:0) -> Phosphatidylglycerol (ditetradecanoyl, n-C14:0) + Phosphate  (cytosol)

11. Acyl-(acyl carrier protein):phosphate acyltransferase (C14:1) (ACPPAT141)
   H+ + Phosphate + Cis-tetradec-7-enoyl-[acyl-carrier protein] (n-C14:1) -> Acyl carrier protein + Tetradecanoyl-phosphate (n-C14:1)  (cytosol)
   Genes: plsX [WP_013251913_1]

12. Acyl-phosphate:glycerol-3-phosphate acyltransferase (C14:1) (APG3PAT141)
   Glycerol 3-phosphate + Tetradecanoyl-phosphate (n-C14:1) -> 1-tetradec-7-enoyl-sn-glycerol 3-phosphate + H+ + Phosphate  (cytosol)
   Genes: OLSU_RS04600 [WP_013251782_1]

13. 1-tetradec-7-enoyl-sn-glycerol 3-phosphate O-acyltransferase (n-C14:1) (AGPAT141), EC 2.3.1.51
   1-tetradec-7-enoyl-sn-glycerol 3-phosphate + Cis-tetradec-7-enoyl-[acyl-carrier protein] (n-C14:1) -> Acyl carrier protein + 1,2-ditetradec-7-enoyl-sn-glycerol 3-phosphate  (cytosol)

14. CDP-diacylglycerol synthetase (n-C14:1) (DASYN141), EC 2.7.7.41
   CTP + H+ + 1,2-ditetradec-7-enoyl-sn-glycerol 3-phosphate -> CDP-1,2-ditetradec-7-enoylglycerol + Diphosphate  (cytosol)
   Genes: OLSU_RS04490 [WP_013251763_1]

15. Phosphatidylglycerol synthase (n-C14:1) (PGSA141)
   CDP-1,2-ditetradec-7-enoylglycerol + Glycerol 3-phosphate -> CMP + H+ + Phosphatidylglycerophosphate (ditetradec-7-enoyl, n-C14:1)  (cytosol)
   Genes: OLSU_RS04685 [WP_013251798_1] or pgsA [WP_013251824_1]

16. Phosphatidylglycerol phosphate phosphatase (n-C14:1) (PGPP141)
   H2O + Phosphatidylglycerophosphate (ditetradec-7-enoyl, n-C14:1) -> Phosphatidylglycerol (ditetradec-7-enoyl, n-C14:1) + Phosphate  (cytosol)

17. Acyl-(acyl carrier protein):phosphate acyltransferase (C16:0) (ACPPAT160)
   H+ + Palmitoyl-ACP (n-C16:0ACP) + Phosphate -> Acyl carrier protein + Hexadecanoyl-phosphate (n-C16:0)  (cytosol)
   Genes: plsX [WP_013251913_1]

18. Acyl-phosphate:glycerol-3-phosphate acyltransferase (C16:0) (APG3PAT160)
   Glycerol 3-phosphate + Hexadecanoyl-phosphate (n-C16:0) -> 1-hexadecanoyl-sn-glycerol 3-phosphate + H+ + Phosphate  (cytosol)
   Genes: OLSU_RS04600 [WP_013251782_1]

19. 1-hexadecanoyl-sn-glycerol 3-phosphate O-acyltransferase (n-C16:0) (AGPAT160), EC 2.3.1.51
   1-hexadecanoyl-sn-glycerol 3-phosphate + Palmitoyl-ACP (n-C16:0ACP) -> Acyl carrier protein + 1,2-dihexadecanoyl-sn-glycerol 3-phosphate  (cytosol)

20. CDP-diacylglycerol synthetase (n-C16:0) (DASYN160), EC 2.7.7.41
   CTP + H+ + 1,2-dihexadecanoyl-sn-glycerol 3-phosphate -> CDP-1,2-dihexadecanoylglycerol + Diphosphate  (cytosol)
   Genes: OLSU_RS04490 [WP_013251763_1] or OLSU_RS05020 [WP_013251864_1]

21. Phosphatidylglycerol synthase (n-C16:0) (PGSA160), EC 2.7.8.5
   CDP-1,2-dihexadecanoylglycerol + Glycerol 3-phosphate -> CMP + H+ + Phosphatidylglycerophosphate (dihexadecanoyl, n-C16:0)  (cytosol)
   Genes: OLSU_RS04685 [WP_013251798_1] or pgsA [WP_013251824_1]

22. Phosphatidylglycerol phosphate phosphatase (n-C16:0) (PGPP160), EC 3.1.3.27
   H2O + Phosphatidylglycerophosphate (dihexadecanoyl, n-C16:0) -> Phosphatidylglycerol (dihexadecanoyl, n-C16:0) + Phosphate  (cytosol)

23. Acyl-(acyl carrier protein):phosphate acyltransferase (C16:1) (ACPPAT161)
   H+ + Cis-hexadec-9-enoyl-[acyl-carrier protein] (n-C16:1) + Phosphate -> Acyl carrier protein + Hexadecanoyl-phosphate (n-C16:1)  (cytosol)
   Genes: plsX [WP_013251913_1]

24. Acyl-phosphate:glycerol-3-phosphate acyltransferase (C16:1) (APG3PAT161)
   Glycerol 3-phosphate + Hexadecanoyl-phosphate (n-C16:1) -> 1-hexadec-9-enoyl-sn-glycerol 3-phosphate + H+ + Phosphate  (cytosol)
   Genes: OLSU_RS04600 [WP_013251782_1]

25. 1-hexadec-7-enoyl-sn-glycerol 3-phosphate O-acyltransferase (n-C16:1) (AGPAT161), EC 2.3.1.51
   1-hexadec-9-enoyl-sn-glycerol 3-phosphate + Cis-hexadec-9-enoyl-[acyl-carrier protein] (n-C16:1) -> Acyl carrier protein + 1,2-dihexadec-9-enoyl-sn-glycerol 3-phosphate  (cytosol)

26. CDP-diacylglycerol synthetase (n-C16:1) (DASYN161), EC 2.7.7.41
   CTP + H+ + 1,2-dihexadec-9-enoyl-sn-glycerol 3-phosphate -> CDP-1,2-dihexadec-9-enoylglycerol + Diphosphate  (cytosol)
   Genes: OLSU_RS04490 [WP_013251763_1] or OLSU_RS05020 [WP_013251864_1]

27. Phosphatidylglycerol synthase (n-C16:1) (PGSA161), EC 2.7.8.5
   CDP-1,2-dihexadec-9-enoylglycerol + Glycerol 3-phosphate -> CMP + H+ + Phosphatidylglycerophosphate (dihexadec-9-enoyl, n-C16:1)  (cytosol)
   Genes: OLSU_RS04685 [WP_013251798_1] or pgsA [WP_013251824_1]

28. Phosphatidylglycerol phosphate phosphatase (n-C16:1) (PGPP161), EC 3.1.3.27
   H2O + Phosphatidylglycerophosphate (dihexadec-9-enoyl, n-C16:1) -> Phosphatidylglycerol (dihexadec-9-enoyl, n-C16:1) + Phosphate  (cytosol)

29. Acyl-(acyl carrier protein):phosphate acyltransferase (C18:0) (ACPPAT180)
   H+ + Octadecanoyl-ACP (n-C18:0ACP) + Phosphate -> Acyl carrier protein + Octadecanoyl-phosphate (n-C18:0)  (cytosol)
   Genes: plsX [WP_013251913_1]

30. Acyl-phosphate:glycerol-3-phosphate acyltransferase (C18:0) (APG3PAT180)
   Glycerol 3-phosphate + Octadecanoyl-phosphate (n-C18:0) -> 1-octadecanoyl-sn-glycerol 3-phosphate + H+ + Phosphate  (cytosol)
   Genes: OLSU_RS04600 [WP_013251782_1]

31. 1-octadecanoyl-sn-glycerol 3-phosphate O-acyltransferase (n-C18:0) (AGPAT180), EC 2.3.1.51
   1-octadecanoyl-sn-glycerol 3-phosphate + Octadecanoyl-ACP (n-C18:0ACP) -> Acyl carrier protein + 1,2-dioctadecanoyl-sn-glycerol 3-phosphate  (cytosol)

32. CDP-diacylglycerol synthetase (n-C18:0) (DASYN180), EC 2.7.7.41
   CTP + H+ + 1,2-dioctadecanoyl-sn-glycerol 3-phosphate -> CDP-1,2-dioctadecanoylglycerol + Diphosphate  (cytosol)
   Genes: OLSU_RS04490 [WP_013251763_1] or OLSU_RS05020 [WP_013251864_1]

33. Phosphatidylglycerol synthase (n-C18:0) (PGSA180), EC 2.7.8.5
   CDP-1,2-dioctadecanoylglycerol + Glycerol 3-phosphate -> CMP + H+ + Phosphatidylglycerophosphate (dioctadecanoyl, n-C18:0)  (cytosol)
   Genes: OLSU_RS04685 [WP_013251798_1] or pgsA [WP_013251824_1]

34. Phosphatidylglycerol phosphate phosphatase (n-C18:0) (PGPP180), EC 3.1.3.27
   H2O + Phosphatidylglycerophosphate (dioctadecanoyl, n-C18:0) -> Phosphatidylglycerol (dioctadecanoyl, n-C18:0) + Phosphate  (cytosol)

35. Acyl-(acyl carrier protein):phosphate acyltransferase (C18:1) (ACPPAT181)
   H+ + Cis-octadec-11-enoyl-[acyl-carrier protein] (n-C18:1) + Phosphate -> Acyl carrier protein + Octadecanoyl-phosphate (n-C18:1)  (cytosol)
   Genes: plsX [WP_013251913_1]

36. Acyl-phosphate:glycerol-3-phosphate acyltransferase (C18:1) (APG3PAT181)
   Glycerol 3-phosphate + Octadecanoyl-phosphate (n-C18:1) -> 1-octadec-11-enoyl-sn-glycerol 3-phosphate + H+ + Phosphate  (cytosol)
   Genes: OLSU_RS04600 [WP_013251782_1]

37. 1-octadec-7-enoyl-sn-glycerol 3-phosphate O-acyltransferase (n-C18:1) (AGPAT181), EC 2.3.1.51
   1-octadec-11-enoyl-sn-glycerol 3-phosphate + Cis-octadec-11-enoyl-[acyl-carrier protein] (n-C18:1) -> Acyl carrier protein + 1,2-dioctadec-11-enoyl-sn-glycerol 3-phosphate  (cytosol)

38. CDP-diacylglycerol synthetase (n-C18:1) (DASYN181), EC 2.7.7.41
   CTP + H+ + 1,2-dioctadec-11-enoyl-sn-glycerol 3-phosphate -> CDP-1,2-dioctadec-11-enoylglycerol + Diphosphate  (cytosol)
   Genes: OLSU_RS04490 [WP_013251763_1] or OLSU_RS05020 [WP_013251864_1]

39. Phosphatidylserine syntase (n-C18:1) (PSSA181), EC 2.7.8.8
   CDP-1,2-dioctadec-11-enoylglycerol + L-Serine -> CMP + H+ + Phosphatidylserine (dioctadec-11-enoyl, n-C18:1)  (cytosol)

40. Phosphatidylserine decarboxylase (n-C18:1) (PSD181), EC 4.1.1.65
   H+ + Phosphatidylserine (dioctadec-11-enoyl, n-C18:1) -> CO2 + Phosphatidylethanolamine (dioctadec-11-enoyl, n-C18:1)  (cytosol)

41. Lysophospholipase L2 (2-acylglycerophosphotidate, n-C14:0) (LPLIPAL2A140), EC 3.1.1.5
   2-tetradecanoyl-sn-glycerol 3-phosphate + H2O -> Glycerol 3-phosphate + 2 H+ + Tetradecanoate (n-C14:0)  (cytosol)

42. Glycerol-3-phosphate acyltransferase (C14:0) (G3PAT140), EC 2.3.1.15
   Glycerol 3-phosphate + Myristoyl-ACP (n-C14:0ACP) -> 1-tetradecanoyl-sn-glycerol 3-phosphate + Acyl carrier protein  (cytosol)
   Genes: plsX [WP_013251913_1]

43. Glycerol-3-phosphate acyltransferase (C16:0) (G3PAT160), EC 2.3.1.15
   Glycerol 3-phosphate + Palmitoyl-ACP (n-C16:0ACP) -> 1-hexadecanoyl-sn-glycerol 3-phosphate + Acyl carrier protein  (cytosol)
   Genes: plsX [WP_013251913_1]

44. Glycerol-3-phosphate acyltransferase (C16:1) (G3PAT161), EC 2.3.1.15
   Glycerol 3-phosphate + Cis-hexadec-9-enoyl-[acyl-carrier protein] (n-C16:1) -> 1-hexadec-9-enoyl-sn-glycerol 3-phosphate + Acyl carrier protein  (cytosol)
   Genes: plsX [WP_013251913_1]

45. Glycerol-3-phosphate acyltransferase (C18:0) (G3PAT180), EC 2.3.1.15
   Glycerol 3-phosphate + Octadecanoyl-ACP (n-C18:0ACP) -> 1-octadecanoyl-sn-glycerol 3-phosphate + Acyl carrier protein  (cytosol)
   Genes: plsX [WP_013251913_1]

46. Glycerol-3-phosphate acyltransferase (C18:1) (G3PAT181), EC 2.3.1.15
   Glycerol 3-phosphate + Cis-octadec-11-enoyl-[acyl-carrier protein] (n-C18:1) -> 1-octadec-11-enoyl-sn-glycerol 3-phosphate + Acyl carrier protein  (cytosol)
   Genes: plsX [WP_013251913_1]

47. Glycerol-3-phosphate dehydrogenase (NAD) (G3PD1), EC 1.1.1.94
   Glycerol 3-phosphate + NAD+ <-> Dihydroxyacetone phosphate + H+ + NADH  (cytosol)
   Genes: OLSU_RS04605 [WP_013251783_1] or OLSU_RS04645 [WP_013251791_1]

48. 2-acyl-glycerophospho-ethanolamine acyltransferase (n-C14:0) (2AGPEAT140)
   2-Acyl-sn-glycero-3-phosphoethanolamine (n-C14:0) + ATP + Tetradecanoate (n-C14:0) -> AMP + Phosphatidylethanolamine (ditetradecanoyl, n-C14:0) + Diphosphate  (cytosol)

49. Lysophospholipase L2 (2-acylglycerophosphotidate, n-C18:0) (LPLIPAL2A180), EC 3.1.1.5
   2-octadecanoyl-sn-glycerol 3-phosphate + H2O -> Glycerol 3-phosphate + 2 H+ + Octadecanoate (n-C18:0)  (cytosol)

50. Lysophospholipase L2 (2-acylglycerophosphotidate, n-C18:1) (LPLIPAL2A181)
   2-octadec-11-enoyl-sn-glycerol 3-phosphate + H2O -> Glycerol 3-phosphate + 2 H+ + Octadecenoate (n-C18:1)  (cytosol)

51. Lysophospholipase L2 (2-acylglycerophosphoethanolamine, n-C18:1) (LPLIPAL2E181)
   2-Acyl-sn-glycero-3-phosphoethanolamine (n-C18:1) + H2O -> Sn-Glycero-3-phosphoethanolamine + H+ + Octadecenoate (n-C18:1)  (cytosol)

52. Glycerophosphodiester phosphodiesterase (Glycerophosphoethanolamine) (GPDDA2), EC 3.1.4.46
   Sn-Glycero-3-phosphoethanolamine + H2O -> Ethanolamine + Glycerol 3-phosphate + H+  (cytosol)

53. Lysophospholipase L2 (2-acylglycerophosphoglycerol, n-C18:0) (LPLIPAL2G180)
   2-Acyl-sn-glycero-3-phosphoglycerol (n-C18:0) + H2O -> Glycerophosphoglycerol + H+ + Octadecanoate (n-C18:0)  (cytosol)

54. Glycerophosphodiester phosphodiesterase (Glycerophosphoglycerol) (GPDDA4), EC 3.1.4.46
   Glycerophosphoglycerol + H2O -> Glycerol + Glycerol 3-phosphate + H+  (cytosol)

55. Phosphatidylglycerol phosphate phosphatase (periplasm, n-C14:1) (PGPP141pp)
   H2O + Phosphatidylglycerophosphate (ditetradec-7-enoyl, n-C14:1) -> Phosphatidylglycerol (ditetradec-7-enoyl, n-C14:1) + Phosphate  (periplasm)

56. Phospholipase A2 (phosphatidylglycerol, n-C14:1) (periplasm) (PLIPA2G141pp)
   H2O + Phosphatidylglycerol (ditetradec-7-enoyl, n-C14:1) -> 1-Acyl-sn-glycero-3-phosphoglycerol (n-C14:1) + H+ + Tetradecenoate (n-C14:1)  (periplasm)

57. Lysophospholipase L1 (2-acylglycerophosphoglycerol, n-C14:1) (periplasm) (LPLIPAL1G141pp)
   1-Acyl-sn-glycero-3-phosphoglycerol (n-C14:1) + H2O -> Glycerophosphoglycerol + H+ + Tetradecenoate (n-C14:1)  (periplasm)

58. Glycerophosphodiester phosphodiesterase (Glycerophosphoglycerol) (GPDDA4pp), EC 3.1.4.46
   Glycerophosphoglycerol + H2O -> Glycerol + Glycerol 3-phosphate + H+  (periplasm)

59. Cardiolipin synthase (periplasmic, n-C14:0) (CLPNS140pp)
   2 Phosphatidylglycerol (ditetradecanoyl, n-C14:0) <-> Cardiolipin (tetratetradecanoyl, n-C14:0) + Glycerol  (periplasm)

60. Cardiolipin hydrolase (periplasm, n-C14:0) (CLPNH140pp)
   Cardiolipin (tetratetradecanoyl, n-C14:0) + H2O -> H+ + 1,2-ditetradecanoyl-sn-glycerol 3-phosphate + Phosphatidylglycerol (ditetradecanoyl, n-C14:0)  (periplasm)

61. Phospholipase A1 (phosphatidate, n-C14:0) (periplasm) (PLIPA1A140pp), EC 3.1.1.32
   H2O + 1,2-ditetradecanoyl-sn-glycerol 3-phosphate -> 2-tetradecanoyl-sn-glycerol 3-phosphate + Tetradecanoate (n-C14:0)  (periplasm)

62. Phosphatidylglycerol phosphate phosphatase (periplasm, n-C16:0) (PGPP160pp), EC 3.1.3.27
   H2O + Phosphatidylglycerophosphate (dihexadecanoyl, n-C16:0) -> Phosphatidylglycerol (dihexadecanoyl, n-C16:0) + Phosphate  (periplasm)

63. Phospholipase A2 (phosphatidylglycerol, n-C16:0) (periplasm) (PLIPA2G160pp)
   H2O + Phosphatidylglycerol (dihexadecanoyl, n-C16:0) -> 1-Acyl-sn-glycero-3-phosphoglycerol (n-C16:0) + H+ + Hexadecanoate (n-C16:0)  (periplasm)

64. Lysophospholipase L1 (2-acylglycerophosphoglycerol, n-C16:0) (periplasm) (LPLIPAL1G160pp)
   1-Acyl-sn-glycero-3-phosphoglycerol (n-C16:0) + H2O -> Glycerophosphoglycerol + H+ + Hexadecanoate (n-C16:0)  (periplasm)

65. Phosphatidylglycerol phosphate phosphatase (periplasm, n-C16:1) (PGPP161pp), EC 3.1.3.27
   H2O + Phosphatidylglycerophosphate (dihexadec-9-enoyl, n-C16:1) -> Phosphatidylglycerol (dihexadec-9-enoyl, n-C16:1) + Phosphate  (periplasm)

66. Phospholipase A2 (phosphatidylglycerol, n-C16:1) (periplasm) (PLIPA2G161pp)
   H2O + Phosphatidylglycerol (dihexadec-9-enoyl, n-C16:1) -> 1-Acyl-sn-glycero-3-phosphoglycerol (n-C16:1) + H+ + Hexadecenoate (n-C16:1)  (periplasm)

67. Lysophospholipase L1 (2-acylglycerophosphoglycerol, n-C16:1) (periplasm) (LPLIPAL1G161pp)
   1-Acyl-sn-glycero-3-phosphoglycerol (n-C16:1) + H2O -> Glycerophosphoglycerol + H+ + Hexadecenoate (n-C16:1)  (periplasm)

68. Phospholipase A1 (phosphatidate, n-C18:0) (periplasm) (PLIPA1A180pp), EC 3.1.1.32
   H2O + 1,2-dioctadecanoyl-sn-glycerol 3-phosphate -> 2-octadecanoyl-sn-glycerol 3-phosphate + Octadecanoate (n-C18:0)  (periplasm)

69. Phospholipase A1 (phosphatidate, n-C18:1) (periplasm) (PLIPA1A181pp)
   H2O + 1,2-dioctadec-11-enoyl-sn-glycerol 3-phosphate -> 2-octadec-11-enoyl-sn-glycerol 3-phosphate + Octadecenoate (n-C18:1)  (periplasm)

70. Phospholipase A1 (phosphatidylethanolamine, n-C12:0) (periplasm) (PLIPA1E120pp)
   H2O + Phosphatidylethanolamine (didodecanoyl, n-C12:0) -> 2-Acyl-sn-glycero-3-phosphoethanolamine (n-C12:0) + Dodecanoate (n-C12:0) + H+  (periplasm)

71. Phospholipase A1 (phosphatidylethanolamine, n-C14:0) (periplasm) (PLIPA1E140pp)
   H2O + Phosphatidylethanolamine (ditetradecanoyl, n-C14:0) -> 2-Acyl-sn-glycero-3-phosphoethanolamine (n-C14:0) + H+ + Tetradecanoate (n-C14:0)  (periplasm)

72. Phospholipase A1 (phosphatidylethanolamine, n-C14:1) (periplasm) (PLIPA1E141pp)
   H2O + Phosphatidylethanolamine (ditetradec-7-enoyl, n-C14:1) -> 2-Acyl-sn-glycero-3-phosphoethanolamine (n-C14:1) + H+ + Tetradecenoate (n-C14:1)  (periplasm)

73. Phospholipase A1 (phosphatidylethanolamine, n-C16:0) (periplasm) (PLIPA1E160pp), EC 3.1.1.32
   H2O + Phosphatidylethanolamine (dihexadecanoyl, n-C16:0) -> 2-Acyl-sn-glycero-3-phosphoethanolamine (n-C16:0) + H+ + Hexadecanoate (n-C16:0)  (periplasm)

74. Phospholipase A1 (phosphatidylethanolamine, n-C16:1) (periplasm) (PLIPA1E161pp)
   H2O + Phosphatidylethanolamine (dihexadec-9enoyl, n-C16:1) -> 2-Acyl-sn-glycero-3-phosphoethanolamine (n-C16:1) + H+ + Hexadecenoate (n-C16:1)  (periplasm)

75. Phospholipase A1 (phosphatidylethanolamine, n-C18:1) (periplasm) (PLIPA1E181pp)
   H2O + Phosphatidylethanolamine (dioctadec-11-enoyl, n-C18:1) -> 2-Acyl-sn-glycero-3-phosphoethanolamine (n-C18:1) + H+ + Octadecenoate (n-C18:1)  (periplasm)

76. Phospholipase A1 (phosphatidylglycerol, n-C18:0) (periplasm) (PLIPA1G180pp)
   H2O + Phosphatidylglycerol (dioctadecanoyl, n-C18:0) -> 2-Acyl-sn-glycero-3-phosphoglycerol (n-C18:0) + H+ + Octadecanoate (n-C18:0)  (periplasm)